One subsystem of Path2Models BMID000000140620, a genome-scale metabolic model of Komagataella pastoris (strain GS115 / ATCC 20864): 40 reactions and 44 genes.
The model assigns no subsystems; reactions are grouped by the KEGG pathway of their KEGG reaction, so a group may be only a fragment of its pathway. Arrows are two-way because the pipeline did not curate directions.

1. D-fructose-1,6-bisphosphate D-glyceraldehyde-3-phosphate-lyase (glycerone-phosphate-forming), EC 4.1.2.13
   D-fructofuranose 1,6-bisphosphate(4-) <-> D-glyceraldehyde 3-phosphate + glycerone phosphate  (intracellular)
   Genes: PAS_chr1_1_0072

2. D-glyceraldehyde-3-phosphate:NAD+ oxidoreductase (phosphorylating), EC 1.2.1.12, 1.2.1.13, 1.2.1.59
   H(+) + NADH(2-) + 3-phosphonato-D-glyceroyl phosphate(4-) <-> D-glyceraldehyde 3-phosphate + NAD(+) + phosphate  (intracellular)
   Genes: PAS_chr2_1_0437

3. D-glyceraldehyde-3-phosphate aldose-ketose-isomerase, EC 5.3.1.1
   glycerone phosphate <-> D-glyceraldehyde 3-phosphate  (intracellular)
   Genes: PAS_chr3_0951

4. D-glyceraldehyde-3-phosphate:NADP+ oxidoreductase (phosphorylating), EC 1.2.1.13, 1.2.1.59
   H(+) + 3-phosphonato-D-glyceroyl phosphate(4-) + NADPH <-> NADP(+) + D-glyceraldehyde 3-phosphate + phosphate  (intracellular)
   Genes: PAS_chr2_1_0437

5. Acetaldehyde:NADP+ oxidoreductase, EC 1.2.1.3, 1.2.1.4, 1.2.1.5
   H2O + NADP(+) + acetaldehyde <-> 2 H(+) + acetate + NADPH  (intracellular)
   Genes: PAS_chr2_1_0453 or PAS_chr1_4_0064 or PAS_chr2_1_0853 or PAS_chr3_0987 or PAS_chr4_0043

6. Acetaldehyde:NAD+ oxidoreductase, EC 1.17.1.4, 1.2.1.18, 1.2.1.19, 1.2.1.21, 1.2.1.22, 1.2.1.24, 1.2.1.28, 1.2.1.3, 1.2.1.31, 1.2.1.32, 1.2.1.36, 1.2.1.39, 1.2.1.41, 1.2.1.46, 1.2.1.47, 1.2.1.48, 1.2.1.5, 1.2.1.69, 1.2.1.8, 1.5.1.12
   H2O + acetaldehyde + NAD(+) <-> 2 H(+) + NADH(2-) + acetate  (intracellular)
   Genes: PAS_chr1_4_0064 or PAS_chr2_1_0853 or PAS_chr3_0987 or PAS_chr4_0043 or PAS_chr2_1_0453

7. Acetate:CoA ligase (AMP-forming), EC 6.2.1.1
   diphosphate(3-) + AMP + acetyl-CoA(4-) <-> CoA + acetate + ATP  (intracellular)
   Genes: PAS_chr2_1_0767 or PAS_chr3_0403

8. Acetate:CoA ligase (ADP-forming), EC 6.2.1.13
   CoA + acetate + ATP <-> acetyl-CoA(4-) + ADP + phosphate  (intracellular)
   Genes: PAS_chr2_1_0767 or PAS_chr3_0403

9. acetyl-CoA:enzyme N6-(dihydrolipoyl)lysine S-acetyltransferase, EC 2.3.1.12
   dihydrolipoylprotein + acetyl-CoA(4-) <-> CoA + [Dihydrolipoyllysine-residue acetyltransferase] S-acetyldihydrolipoyllysine  (intracellular)
   Genes: PAS_chr1_1_0050 or PAS_chr1_4_0593 or PAS_chr2_2_0048 or PAS_chr2_2_0294 or PAS_chr3_0188

10. R03270, EC 1.2.4.1
   H(+) + [Dihydrolipoyllysine-residue acetyltransferase] S-acetyldihydrolipoyllysine + Thiamine diphosphate <-> 2-Hydroxyethyl-ThPP + Enzyme N6-(lipoyl)lysine  (intracellular)
   Genes: PAS_chr1_4_0593 or PAS_chr2_2_0294 or PAS_chr1_1_0050 or PAS_chr2_2_0048 or PAS_chr3_0188

11. R00755, EC 4.1.1.1
   H(+) + acetaldehyde + Thiamine diphosphate <-> 2-Hydroxyethyl-ThPP  (intracellular)
   Genes: PAS_chr3_0188

12. pyruvate:thiamin diphosphate acetaldehydetransferase (decarboxylating), EC 1.2.4.1, 2.2.1.6, 4.1.1.1
   H(+) + H(+) + pyruvate + Thiamine diphosphate <-> CO(2) + 2-Hydroxyethyl-ThPP  (intracellular)
   Genes: PAS_chr3_0188 or PAS_chr1_4_0593 or PAS_chr2_2_0294 or PAS_chr2_1_0864 or PAS_chr4_0228 or PAS_chr1_1_0050 or PAS_chr2_2_0048

13. ATP:oxaloacetate carboxy-lyase (transphosphorylating;phosphoenolpyruvate-forming), EC 4.1.1.49
   CO(2) + ADP + phosphoenolpyruvate <-> ATP + oxaloacetate  (intracellular)
   Genes: PAS_FragB_0061

14. GTP:oxaloacetate carboxy-lyase (adding GTP;phosphoenolpyruvate-forming), EC 4.1.1.32
   H(+) + oxaloacetate + GTP <-> CO(2) + GDP(2-) + phosphoenolpyruvate  (intracellular)
   Genes: PAS_FragB_0061

15. pyruvate:ferredoxin 2-oxidoreductase (CoA-acetylating), EC 1.2.7.-, 1.2.7.1
   H(+) + CO(2) + reduced ferredoxin + acetyl-CoA(4-) <-> CoA + oxidized ferredoxin + pyruvate  (intracellular)
   Genes: PAS_chr1_1_0050 or PAS_chr1_4_0593 or PAS_chr2_2_0048 or PAS_chr2_2_0294

16. ATP:pyruvate 2-O-phosphotransferase, EC 2.7.1.40
   pyruvate + ATP <-> H(+) + ADP + phosphoenolpyruvate  (intracellular)
   Genes: PAS_chr2_1_0769 or PAS_chr2_2_0059

17. 2-phospho-D-glycerate hydro-lyase (phosphoenolpyruvate-forming), EC 4.2.1.11
   H2O + phosphoenolpyruvate <-> 2-phospho-D-glycerate  (intracellular)
   Genes: PAS_chr3_0082

18. 2-Phospho-D-glycerate 2,3-phosphomutase, EC 5.4.2.1, 5.4.2.4
   3-phospho-D-glycerate <-> 2-phospho-D-glycerate  (intracellular)
   Genes: PAS_chr1_1_0427 or PAS_chr2_2_0177 or PAS_chr3_0693 or PAS_chr3_0826

19. ITP:oxaloacetate carboxy-lyase (adding ITP; phosphoenolpyruvate-forming), EC 4.1.1.32, 4.1.1.49
   H(+) + CO(2) + phosphoenolpyruvate + IDP <-> ITP(3-) + oxaloacetate  (intracellular)
   Genes: PAS_FragB_0061

20. (S)-Lactate:NAD+ oxidoreductase, EC 1.1.1.27
   H(+) + NADH(2-) + pyruvate <-> (S)-lactate + NAD(+)  (intracellular)
   Genes: PAS_chr4_0272

21. ethanol:NAD+ oxidoreductase, EC 1.1.1.1, 1.1.1.6, 1.1.1.71, 1.1.1.78
   H(+) + NADH(2-) + acetaldehyde <-> ethanol + NAD(+)  (intracellular)
   Genes: PAS_chr2_1_0472 or PAS_chr3_1028 or PAS_chr1_1_0357 or PAS_chr4_0576

22. Ethanol:NADP+ oxidoreductase, EC 1.1.1.1, 1.1.1.184, 1.1.1.191, 1.1.1.2, 1.1.1.21, 1.1.1.215, 1.1.1.263, 1.1.1.265, 1.1.1.283, 1.1.1.71, 1.1.1.72, 1.1.1.79, 1.1.1.91
   H(+) + NADPH + acetaldehyde <-> ethanol + NADP(+)  (intracellular)
   Genes: PAS_chr1_1_0357 or PAS_chr4_0576 or PAS_chr2_1_0472 or PAS_chr3_1028

23. ethanol:cytochrome c oxidoreductase, EC 1.1.2.8
   2 H(+) + 2 ferrocytochrome c + acetaldehyde <-> 2 ferricytochrome c + ethanol  (intracellular)
   Genes: PAS_chr1_1_0357 or PAS_chr2_1_0472 or PAS_chr3_1028 or PAS_chr4_0576

24. ethanol:cytochrome c oxidoreductase, EC 1.1.2.7
   2 H(+) + 2 a reduced cytochrome cL + acetaldehyde <-> ethanol + 2 Cytochrome cL  (intracellular)
   Genes: PAS_chr1_1_0357 or PAS_chr2_1_0472 or PAS_chr3_1028 or PAS_chr4_0576

25. enzyme N6-(dihydrolipoyl)lysine:NAD+ oxidoreductase, EC 1.8.1.4
   H(+) + NADH(2-) + Enzyme N6-(lipoyl)lysine <-> dihydrolipoylprotein + NAD(+)  (intracellular)
   Genes: PAS_chr2_2_0048 or PAS_chr1_3_0094 or PAS_chr2_1_0089 or PAS_chr1_1_0050 or PAS_chr1_4_0593 or PAS_chr2_2_0294 or PAS_chr3_0188

26. ATP:D-fructose-6-phosphate 1-phosphotransferase, EC 2.7.1.11
   H(+) + D-fructofuranose 1,6-bisphosphate(4-) + ADP <-> ATP + beta-D-fructofuranose 6-phosphate(2-)  (intracellular)
   Genes: PAS_chr1_4_0047 or PAS_chr2_1_0402 or PAS_chr3_0868

27. D-Fructose-1,6-bisphosphate 1-phosphohydrolase, EC 3.1.3.11
   H2O + D-fructofuranose 1,6-bisphosphate(4-) <-> beta-D-fructofuranose 6-phosphate(2-) + phosphate  (intracellular)
   Genes: PAS_chr3_0868 or PAS_chr1_4_0047 or PAS_chr2_1_0402

28. alpha-D-Glucose 6-phosphate ketol-isomerase, EC 5.3.1.9
   beta-D-fructofuranose 6-phosphate(2-) <-> alpha-D-glucose 6-phosphate(2-)  (intracellular)
   Genes: PAS_chr3_0456

29. alpha-D-Glucose 1-phosphate 1,6-phosphomutase, EC 5.4.2.10, 5.4.2.2, 5.4.2.5, 5.4.2.6, 5.4.2.8
   alpha-D-glucose 6-phosphate(2-) <-> alpha-D-glucose 1-phosphate(2-)  (intracellular)
   Genes: PAS_chr1_4_0264 or PAS_chr2_1_0771

30. alpha-D-Glucose 6-phosphate ketol-isomerase, EC 5.1.3.15, 5.3.1.9
   alpha-D-glucose 6-phosphate(2-) <-> beta-D-glucose 6-phosphate(2-)  (intracellular)
   Genes: PAS_chr3_0456 or PAS_chr1_4_0042

31. D-glucose-6-phosphate aldose-ketose-isomerase, EC 5.3.1.9
   beta-D-fructofuranose 6-phosphate(2-) <-> beta-D-glucose 6-phosphate(2-)  (intracellular)
   Genes: PAS_chr3_0456

32. ATP:beta-D-glucose 6-phosphotransferase, EC 2.7.1.1, 2.7.1.2
   H(+) + beta-D-glucose 6-phosphate(2-) + ADP <-> beta-D-glucose + ATP  (intracellular)
   Genes: PAS_chr1_4_0447 or PAS_chr1_4_0561 or PAS_chr3_1192 or PAS_chr4_0624

33. Polyphosphate:D-glucose 6-phosphotransferase, EC 2.7.1.63
   beta-D-glucose + an oligophosphate <-> an oligophosphate + beta-D-glucose 6-phosphate(2-)  (intracellular)
   Genes: PAS_chr1_4_0447 or PAS_chr1_4_0561 or PAS_chr3_1192 or PAS_chr4_0624

34. Polyphosphate:D-glucose 6-phosphotransferase, EC 2.7.1.63
   an oligophosphate + alpha-D-glucose <-> an oligophosphate + alpha-D-glucose 6-phosphate(2-)  (intracellular)
   Genes: PAS_chr1_4_0447 or PAS_chr1_4_0561 or PAS_chr3_1192 or PAS_chr4_0624

35. ATP:alpha-D-glucose 6-phosphotransferase, EC 2.7.1.1, 2.7.1.2
   H(+) + alpha-D-glucose 6-phosphate(2-) + ADP <-> ATP + alpha-D-glucose  (intracellular)
   Genes: PAS_chr1_4_0447 or PAS_chr1_4_0561 or PAS_chr3_1192 or PAS_chr4_0624

36. alpha-D-Glucose 6-phosphate phosphohydrolase, EC 3.1.3.9
   H2O + alpha-D-glucose 6-phosphate(2-) <-> phosphate + alpha-D-glucose  (intracellular)
   Genes: PAS_chr1_4_0447 or PAS_chr1_4_0561 or PAS_chr3_1192 or PAS_chr4_0624

37. ADP:D-glucose 6-phosphotransferase, EC 2.7.1.147
   H(+) + AMP + alpha-D-glucose 6-phosphate(2-) <-> ADP + alpha-D-glucose  (intracellular)
   Genes: PAS_chr1_4_0447 or PAS_chr1_4_0561 or PAS_chr3_1192 or PAS_chr4_0624

38. ADP:D-glucose 6-phosphotransferase, EC 2.7.1.147
   H(+) + AMP + beta-D-glucose 6-phosphate(2-) <-> beta-D-glucose + ADP  (intracellular)
   Genes: PAS_chr1_4_0447 or PAS_chr1_4_0561 or PAS_chr3_1192 or PAS_chr4_0624

39. ADP:D-fructose-6-phosphate 1-phosphotransferase, EC 2.7.1.146
   H(+) + AMP + D-fructofuranose 1,6-bisphosphate(4-) <-> ADP + beta-D-fructofuranose 6-phosphate(2-)  (intracellular)
   Genes: PAS_chr1_4_0047 or PAS_chr2_1_0402 or PAS_chr3_0868

40. ATP:3-phospho-D-glycerate 1-phosphotransferase, EC 2.7.2.3
   3-phosphonato-D-glyceroyl phosphate(4-) + ADP <-> 3-phospho-D-glycerate + ATP  (intracellular)
   Genes: PAS_chr1_4_0292

Subsystem: Glycolysis / Gluconeogenesis